One subsystem of EMBL GEMs Clostridium cadaveris AGR2141, a genome-scale metabolic model of Clostridium cadaveris AGR2141: 4 reactions and 4 genes.
The model file names no subsystems; reactions are grouped by the subsystem or pathway that their identifiers have in BiGG, VMH, KEGG or MetaCyc, so a group may be only a fragment of its pathway.

1. Adenylate kinase (Inorganic triphosphate), EC 2.7.4.3
   AMP + Inorganic triphosphate ⇌ ADP + Diphosphate  (cytosol)
   Genes: WP_027637833.1

2. CMP deaminase, EC 3.5.4.12
   CMP + H+ + H2O → Ammonium + UMP  (cytosol)
   Genes: KQH81_RS13445

3. CTP synthase  NH3, EC 6.3.4.2
   ATP + Ammonium + UTP → ADP + CTP + 2 H+ + Phosphate  (cytosol)
   Genes: KQH81_RS13505

4. 5-Methylcytosine aminohydrolase, EC 3.5.4.1
   H+ + H2O + 5-Methylcytosine ⇌ Ammonium + Thymine  (cytosol)
   Genes: WP_035771073.1

Genes: WP_027637833.1, KQH81_RS13445, KQH81_RS13505, WP_035771073.1

Subsystem: Nucleotide Metabolism